naringenin biosynthesis (engineered) in Nostoc punctiforme
Subsystem of Nostoc-punctiforme (paromita98/RECONSTRUCTION-OF-GENOME-SCALE-METABOLIC-MODEL), a genome-scale metabolic model of Nostoc punctiforme. It holds 7 reactions and 2 genes.

1. L-phenylalanine ammonia-lyase (trans-cinnamate-forming) (rxn00495_c0), EC 4.3.1.25, 4.3.1.24
   L-Phenylalanine → NH3 + (E)-Cinnamate  (cytosol)
   Genes: NC_010628_1_2512800_2511094

2. trans-Cinnamate:CoA ligase (AMP-forming) (rxn01613_c0), EC 6.2.1.12
   ATP + CoA + (E)-Cinnamate → PPi + H+ + AMP + Cinnamoyl-CoA  (cytosol)

3. 4-Coumarate:CoA ligase (AMP-forming) (rxn01182_c0), EC 6.2.1.12
   ATP + CoA + 4-Coumarate → PPi + H+ + AMP + 4-Coumaroyl-CoA  (cytosol)

4. Caffeate:CoA ligase (AMP-forming) (rxn01427_c0), EC 6.2.1.12
   ATP + CoA + Caffeate → PPi + H+ + AMP + Caffeoyl-CoA  (cytosol)

5. Ferulate:CoA ligase (AMP-forming) (rxn01571_c0), EC 6.2.1.34
   ATP + CoA + Ferulate → PPi + H+ + AMP + Feruloyl-CoA  (cytosol)
   Genes: NC_010628_1_2510870_2509419

6. Sinapate:CoA ligase (AMP-forming) (rxn01590_c0), EC 6.2.1.12
   ATP + CoA + Sinapate → PPi + H+ + AMP + Sinapoyl-CoA  (cytosol)

7. 4-coumarate:CoA ligase (AMP-forming) (rxn04437_c0), EC 6.2.1.12
   ATP + CoA + 5-Hydroxyferulate → PPi + AMP + 5-Hydroxyferuloyl-CoA  (cytosol)